EMBL GEMs Ramlibacter tataouinensis TTB310: Murein Biosynthesis
Organism: Ramlibacter tataouinensis TTB310
12 reactions and 9 genes.
The model file names no subsystems; reactions are grouped by the subsystem or pathway that their identifiers have in BiGG, VMH, KEGG or MetaCyc, so a group may be only a fragment of its pathway.

- H2O + Two linked disacharide pentapeptide and tripeptide murein units (uncrosslinked, middle of chain) -> D-Alanine + Two linked disacharide tetrapeptide and tripeptide murein units (uncrosslinked, middle of chain) in the periplasm. Murein D,D-carboxypeptidase (murein5p3p) (periplasm) (EC 3.4.16.4), encoded by WP_013903014.1 or WP_041674953.1.
- H2O + Two linked disacharide tetrapeptide and tripeptide murein units (uncrosslinked, middle of chain) -> D-Alanine + Two linked disacharide tripeptide murein units (uncrosslinked, middle of chain) in the periplasm. Murein L,D-carboxypeptidase (murein4p3p) (periplasm) (EC 3.4.17.13), no gene assigned.
- 2 Undecaprenyl-diphospho-N-acetylmuramoyl-(N-acetylglucosamine)-L-ala-D-glu-meso-2,6-diaminopimeloyl-D-ala-D-ala [cytosol] -> 2 H+ [cytosol] + 2 Undecaprenyl diphosphate [cytosol] + Two linked disacharide pentapeptide murein units (uncrosslinked, middle of chain) [periplasm]. Murein polymerizing transglycosylase, encoded by WP_013899346.1 or WP_081466206.1 or (WP_013901033.1 and WP_013902118.1).
- Two linked disacharide pentapeptide murein units (uncrosslinked, middle of chain) -> D-Alanine + Two disacharide linked murein units, pentapeptide crosslinked tetrapeptide (A2pm->D-ala) (middle of chain) in the periplasm. Murein crosslinking transpeptidase 1A:(A2pm->D-ala) (periplasm), encoded by WP_013899346.1 or WP_013899685.1 or WP_013900281.1 or WP_013901033.1.
- H2O + Two disacharide linked murein units, pentapeptide crosslinked tetrapeptide (A2pm->D-ala) (middle of chain) -> D-Alanine + Two disacharide linked murein units, tetrapeptide corsslinked tetrapeptide (A2pm->D-ala) (middle of chain) in the periplasm. Murein D,D-carboxypeptidase (murein5px4p) (periplasm) (EC 3.4.16.4), encoded by WP_013903014.1 or WP_041674953.1.
- Two linked disacharide pentapeptide murein units (uncrosslinked, middle of chain) -> D-Alanyl-D-alanine + Two disacharide linked murein units, pentapeptide corsslinked tripeptide (A2pm->A2pm) (middle of chain) in the periplasm. Murein crosslinking transpeptidase 1B:(A2pm->A2pm) (periplasm), encoded by WP_013899346.1 or WP_013901033.1.
- H2O + Two linked disacharide pentapeptide murein units (uncrosslinked, middle of chain) -> D-Alanine + Two linked disacharide pentapeptide and tetrapeptide murein units (uncrosslinked, middle of chain) in the periplasm. Murein D,D-carboxypeptidase (murein5p5p) (periplasm) (EC 3.4.16.4), encoded by WP_013903014.1 or WP_041674953.1.
- H2O + Two linked disacharide pentapeptide and tetrapeptide murein units (uncrosslinked, middle of chain) -> D-Alanine + Two linked disacharide tetrapeptide murein units (uncrosslinked, middle of chain) in the periplasm. Murein D,D-carboxypeptidase (murein5p4p) (periplasm) (EC 3.4.16.4), encoded by WP_013903014.1 or WP_041674953.1.
- H2O + Two linked disacharide tetrapeptide murein units (uncrosslinked, middle of chain) -> D-Alanine + Two linked disacharide tetrapeptide and tripeptide murein units (uncrosslinked, middle of chain) in the periplasm. Murein L,D-carboxypeptidase (murein4p4p) (periplasm) (EC 3.4.17.13), no gene assigned.
- Undecaprenyl-diphospho-N-acetylmuramoyl-(N-acetylglucosamine)-L-ala-D-glu-meso-2,6-diaminopimeloyl-D-ala-D-ala [cytosol] + Two linked disacharide pentapeptide murein units (uncrosslinked, middle of chain) [periplasm] -> H+ [cytosol] + Undecaprenyl diphosphate [cytosol] + Three linked disacharide pentapeptide murein units (uncrosslinked, middle of chain) [periplasm]. Murein polymerizing transglycosylase 2 (three linked units), encoded by WP_013899346.1 or WP_013900303.1 or (WP_013901033.1 and WP_013902118.1).
- Three linked disacharide pentapeptide murein units (uncrosslinked, middle of chain) -> 2 D-Alanine + Three disacharide linked murein units (pentapeptide crosslinked tetrapeptide (A2pm->D-ala) tetrapeptide corsslinked tetrapeptide (A2pm->D-ala)) (middle of chain) in the periplasm. Murein crosslinking transpeptidase 1A:(A2pm->D-ala) (periplasm), encoded by WP_013899346.1 or WP_013899685.1 or WP_013900281.1 or WP_013901033.1.
- H2O + Three disacharide linked murein units (pentapeptide crosslinked tetrapeptide (A2pm->D-ala) tetrapeptide corsslinked tetrapeptide (A2pm->D-ala)) (middle of chain) -> D-Alanine + Three disacharide linked murein units (tetrapeptide crosslinked tetrapeptide (A2pm->D-ala) & tetrapeptide corsslinked tetrapeptide (A2pm->D-ala)) (middle of chain) in the periplasm. Murein D,D-carboxypeptidase (murein5px4px4p) (periplasm) (EC 3.4.16.4), encoded by WP_013903014.1 or WP_041674953.1.